ModelinRefCondition_2shchc_c (bgoli/cbmpy-dev): Fatty acid biosynthesis
Organism: an organism or community that the file does not name
30 reactions.
The model file names no subsystems; reactions are grouped by the subsystem or pathway that their identifiers have in BiGG, VMH, KEGG or MetaCyc, so a group may be only a fragment of its pathway.

1. stearoyl-CoA desaturase (delta-9 desaturase) (DES_9)
   2 H+ + O2 + Octadecanoyl-ACP (n-C18_0ACP) + 2 Reduced ferredoxin => 2 H2O + cis-octadec-9-enoyl-[acyl-carrier protein] (n-C18_1) + 2 Oxidized ferredoxin  (cytosol)

2. glycerol-3-phosphate acyltransferase (C18_1) (G3PAT181_9)
   cis-octadec-9-enoyl-[acyl-carrier protein] (n-C18_1) + Glycerol 3-phosphate => acyl carrier protein + 1-octadec-9-enoyl-sn-glycerol 3-phosphate  (cytosol)

3. 1-octadec-enoyl-sn-glycerol 3-phosphate O-acyltransferase (n-C18_1) (AGPAT181_9)
   1-octadec-9-enoyl-sn-glycerol 3-phosphate + cis-octadec-9-enoyl-[acyl-carrier protein] (n-C18_1) => acyl carrier protein + 1,2-dioctadec-9-enoyl-sn-glycerol 3-phosphate  (cytosol)

4. CDP-diacylglycerol synthetase (n-C18_1) (DASYN181_9)
   H+ + 1,2-dioctadec-9-enoyl-sn-glycerol 3-phosphate + CTP => Diphosphate + CDP-1,2-dioctadec-9-enoylglycerol  (cytosol)

5. Phosphatidylglycerol synthase (n-C18_1) (PGSA181_9)
   CDP-1,2-dioctadec-9-enoylglycerol + Glycerol 3-phosphate => H+ + CMP + Phosphatidylglycerophosphate (dioctadec-9-enoyl, n-C18_1)  (cytosol)

6. phosphatidylglycerol phosphate phosphatase (n-C18_1) (PGPP181_9)
   H2O + Phosphatidylglycerophosphate (dioctadec-9-enoyl, n-C18_1) => Phosphate + Phosphatidylglycerol (dioctadec-9-enoyl, n-C18_1)  (cytosol)

7. stearoyl-CoA desaturase (delta-12 desaturase) (DES_12)
   2 H+ + O2 + cis-octadec-9-enoyl-[acyl-carrier protein] (n-C18_1) + 2 Reduced ferredoxin => 2 H2O + linoleoyl-ACP (n-C18_2ACP) + 2 Oxidized ferredoxin  (cytosol)

8. stearoyl-CoA desaturase (delta-6 desaturase) (DES_6B)
   2 H+ + O2 + linoleoyl-ACP (n-C18_2ACP) + 2 Reduced ferredoxin => 2 H2O + G-linolenoilACP + 2 Oxidized ferredoxin  (cytosol)

9. 1-octadec-enoyl-sn-glycerol 3-phosphate O-acyltransferase (n-C18_3) (AGPAT183_6_9_12)
   1-octadec-6-9-12trienoyl-sn-glycerol 3-phosphate + G-linolenoilACP => acyl carrier protein + 1,2-dioctadec-6-9-12-trienoyl-sn-glycerol 3-phosphate  (cytosol)

10. CDP-diacylglycerol synthetase (n-C18_3) (DASYN183_6_9_12)
   H+ + 1,2-dioctadec-6-9-12-trienoyl-sn-glycerol 3-phosphate + CTP => Diphosphate + CDP-1,2-dioctadec-6-9-12-trienoylglycerol  (cytosol)

11. Phosphatidylglycerol synthase (n-C18_3) (PGSA183_6_9_12)
   CDP-1,2-dioctadec-6-9-12-trienoylglycerol + Glycerol 3-phosphate => H+ + CMP + Phosphatidylglycerophosphate (dioctadec-6-9-12-trienoyl, n-C18_3)  (cytosol)

12. phosphatidylglycerol phosphate phosphatase (n-C18_3) (PGPP183_6_9_12)
   H2O + Phosphatidylglycerophosphate (dioctadec-6-9-12-trienoyl, n-C18_3) => Phosphate + Phosphatidylglycerol (dioctadec-6-9-12-trienoyl, n-C18_3)  (cytosol)

13. glycerol-3-phosphate acyltransferase (C18_4) (G3PAT184_6_9_12_15)
   G-linolenoilACP + Glycerol 3-phosphate => acyl carrier protein + 1-octadec-6-9-12trienoyl-sn-glycerol 3-phosphate  (cytosol)

14. 1-octadec-enoyl-sn-glycerol 3-phosphate O-acyltransferase (n-C18_2) (AGPAT182_9_12)
   1-octadec-9-12-dienoyl-sn-glycerol 3-phosphate + linoleoyl-ACP (n-C18_2ACP) => acyl carrier protein + 1,2-dioctadec-9-12-dienoyl-sn-glycerol 3-phosphate  (cytosol)

15. CDP-diacylglycerol synthetase (n-C18_2) (DASYN182_9_12)
   H+ + 1,2-dioctadec-9-12-dienoyl-sn-glycerol 3-phosphate + CTP => Diphosphate + CDP-1,2-dioctadec-9-12-dienoylglycerol  (cytosol)

16. Phosphatidylglycerol synthase (n-C18_2) (PGSA182_9_12)
   CDP-1,2-dioctadec-9-12-dienoylglycerol + Glycerol 3-phosphate => H+ + CMP + Phosphatidylglycerophosphate (dioctadec-9-12-dienoyl, n-C18_2)  (cytosol)

17. phosphatidylglycerol phosphate phosphatase (n-C18_2) (PGPP182_9_12)
   H2O + Phosphatidylglycerophosphate (dioctadec-9-12-dienoyl, n-C18_2) => Phosphate + Phosphatidylglycerol (dioctadec-9-12-dienoyl, n-C18_2)  (cytosol)

18. stearoyl-CoA desaturase (delta-15 desaturase) (DES_15)
   2 H+ + O2 + linoleoyl-ACP (n-C18_2ACP) + 2 Reduced ferredoxin => 2 H2O + 2 Oxidized ferredoxin + A-lineloyl-ACP (n-C18_3ACP)  (cytosol)

19. glycerol-3-phosphate acyltransferase (C18_3) (G3PAT183_9_12_15)
   A-lineloyl-ACP (n-C18_3ACP) + Glycerol 3-phosphate => acyl carrier protein + 1-octadec-9-12-15-trienoyl-sn-glycerol 3-phosphate  (cytosol)

20. 1-octadec-enoyl-sn-glycerol 3-phosphate O-acyltransferase (n-C18_3) (AGPAT183_9_12_15)
   A-lineloyl-ACP (n-C18_3ACP) + 1-octadec-9-12-15-trienoyl-sn-glycerol 3-phosphate => acyl carrier protein + 1,2-dioctadec-9-12-15-trienoyl-sn-glycerol 3-phosphate  (cytosol)

21. CDP-diacylglycerol synthetase (n-C18_3) (DASYN183_9_12_15)
   H+ + 1,2-dioctadec-9-12-15-trienoyl-sn-glycerol 3-phosphate + CTP => Diphosphate + CDP-1,2-dioctadec-9-12-15-trienoylglycerol  (cytosol)

22. Phosphatidylglycerol synthase (n-C18_3) (PGSA183_9_12_15)
   CDP-1,2-dioctadec-9-12-15-trienoylglycerol + Glycerol 3-phosphate => H+ + CMP + Phosphatidylglycerophosphate (dioctadec-9-12-15-trienoyl, n-C18_3)  (cytosol)

23. phosphatidylglycerol phosphate phosphatase (n-C18_3) (PGPP183_9_12_15)
   H2O + Phosphatidylglycerophosphate (dioctadec-9-12-15-trienoyl, n-C18_3) => Phosphate + Phosphatidylglycerol (dioctadec-9-12-15-trienoyl, n-C18_3)  (cytosol)

24. stearoyl-CoA desaturase (delta-6 desaturase) (DES_6)
   2 H+ + O2 + 2 Reduced ferredoxin + A-lineloyl-ACP (n-C18_3ACP) => 2 H2O + OctadecatetraenoilACP + 2 Oxidized ferredoxin  (cytosol)

25. glycerol-3-phosphate acyltransferase (C18_3) (G3PAT183_6_9_12)
   OctadecatetraenoilACP + Glycerol 3-phosphate => acyl carrier protein + 1-octadec-6-9-12-15-tetraenoyl-sn-glycerol 3-phosphate  (cytosol)

26. 1-octadec-enoyl-sn-glycerol 3-phosphate O-acyltransferase (n-C18_4) (AGPAT184_6_9_12_15)
   1-octadec-6-9-12-15-tetraenoyl-sn-glycerol 3-phosphate + OctadecatetraenoilACP => acyl carrier protein + 1,2-dioctadec-6-9-12-15-tetraenoyl-sn-glycerol 3-phosphate  (cytosol)

27. CDP-diacylglycerol synthetase (n-C18_4) (DASYN184_6_9_12_15)
   H+ + 1,2-dioctadec-6-9-12-15-tetraenoyl-sn-glycerol 3-phosphate + CTP => Diphosphate + CDP-1,2-dioctadec-6-9-12-15-tetraenoylglycerol  (cytosol)

28. Phosphatidylglycerol synthase (n-C18_4) (PGSA184_6_9_12_15)
   CDP-1,2-dioctadec-6-9-12-15-tetraenoylglycerol + Glycerol 3-phosphate => H+ + CMP + Phosphatidylglycerophosphate (dioctadec-6-9-12-15-tetraenoyl, n-C18_4)  (cytosol)

29. phosphatidylglycerol phosphate phosphatase (n-C18_4) (PGPP184_6_9_12_15)
   H2O + Phosphatidylglycerophosphate (dioctadec-6-9-12-15-tetraenoyl, n-C18_4) => Phosphate + Phosphatidylglycerol (dioctadec-6-9-12-15-tetraenoyl, n-C18_4)  (cytosol)

30. glycerol-3-phosphate acyltransferase (C18_2) (G3PAT182_9_12)
   linoleoyl-ACP (n-C18_2ACP) + Glycerol 3-phosphate => acyl carrier protein + 1-octadec-9-12-dienoyl-sn-glycerol 3-phosphate  (cytosol)